One subsystem of all_models_refined (auz107/DS_Lab), a genome-scale metabolic model of Cryptosporidium hominis: 6 reactions.
The model file names no subsystems; reactions are grouped by the subsystem or pathway that their identifiers have in BiGG, VMH, KEGG or MetaCyc, so a group may be only a fragment of its pathway.

reaction | equation | compartment | EC | gene rule | PMID
3  5  cyclic nucleotide phosphodiesterase | H2O + 3 5 Cyclic dAMP C10H11N5O5P => H+ + DAMP C10H12N5O6P | cytosol | 3.1.4.17 | - | -
3  5  cyclic nucleotide phosphodiesterase | H2O + 3 5 Cyclic IMP C10H10N4O7P => H+ + IMP C10H11N4O8P | cytosol | - | - | -
IMP dehydrogenase | H2O + NAD+ + IMP C10H11N4O8P => H+ + NADH + Xanthosine 5'-phosphate | cytosol | 1.1.1.205 | - | -
GMP synthase | H2O + ATP C10H12N5O13P3 + gln-L + Xanthosine 5'-phosphate => 2 H+ + AMP C10H12N5O7P + Diphosphate + GMP C10H12N5O8P + glu-L | cytosol | 6.3.5.2 | - | -
3  5  cyclic nucleotide phosphodiesterase | H2O + 3 5 Cyclic CMP C9H11N3O7P => H+ + CMP C9H12N3O8P | cytosol | - | - | -
YUMP synthetase | Uracil + Alpha-D-Ribose 5-phosphate <=> H2O + Pseudouridine 5 phosphate C9H11N2O9P | cytosol | - | - | -

Subsystem: Purine and Pyrimidine Biosynthesis